Glutamate metabolism in Porphyromonas gingivalis W83
Subsystem of AGORA2 Porphyromonas gingivalis W83, a genome-scale metabolic model of Porphyromonas gingivalis W83, version 2.01. It holds 8 reactions and 6 genes.
Reactions are grouped by the subsystem they have in other AGORA2 strains.

1. glutamate racemase, EC 5.1.1.3
   D-Glutamate ⇌ L-glutamate  (cytoplasm)
   Genes: 242619.8.646.peg

2. 4-aminobutyrate transaminase, EC 2.6.1.19
   4-Aminobutanoate + 2-Oxoglutarate ⇌ L-glutamate + Succinic semialdehyde  (cytoplasm)

3. glutamate dehydrogenase (NAD), EC 1.4.1.4
   L-glutamate + H2O + NAD+ → 2-Oxoglutarate + H+ + NADH + Ammonium  (cytoplasm)
   Genes: 242619.8.1145_6.peg

4. glutamate dehydrogenase (NADP), EC 1.4.1.4
   L-glutamate + H2O + NADP+ ⇌ 2-Oxoglutarate + H+ + NADPH + Ammonium  (cytoplasm)
   Genes: 242619.8.1145_2.peg

5. L-Glutamate:NADP+ oxidoreductase (transaminating), EC 1.4.1.13
   2 L-glutamate + NADP+ ⇌ 2-Oxoglutarate + L-glutamine + H+ + NADPH  (cytoplasm)
   Genes: 242619.13.peg.2010

6. glutamate synthase (NADPH), EC 1.4.1.13
   2-Oxoglutarate + L-glutamine + H+ + NADPH → 2 L-glutamate + NADP+  (cytoplasm)
   Genes: 242619.8.peg.1887

7. 1-pyrroline-5-carboxylate dehydrogenase, EC 1.5.1.12
   1-Pyrroline-5-carboxylate + 2 H2O + NAD+ → L-glutamate + H+ + NADH  (cytoplasm)
   Genes: 242619.13.peg.1256

8. 1-pyrroline-5-carboxylate dehydrogenase, EC 1.5.1.12
   L-Glutamate 5-semialdehyde + H2O + NAD+ → L-glutamate + 2 H+ + NADH  (cytoplasm)
   Genes: 242619.13.peg.1256

Genes: 242619.8.1145_6.peg, 242619.8.1145_2.peg, 242619.13.peg.2010, 242619.8.646.peg, 242619.8.peg.1887, 242619.13.peg.1256